One subsystem of AGORA2 Salmonella enterica subsp enterica serovar Agona str 51 E 09, a genome-scale metabolic model of Salmonella enterica subsp enterica serovar Agona str 51 E 09, version 2.01: 435 reactions (part 1 of 2).

1. (S)-propane-1,2-diol diffusion extracellular to periplasm
   (S)-propane-1,2-diol [extracellular space] ⇌ (S)-propane-1,2-diol [periplasm]

2. S-Propane-1,2-diol facilitated transport, periplasmatic
   (S)-propane-1,2-diol [periplasm] ⇌ (S)-propane-1,2-diol [cytosol]

3. 1,5-Diaminopentane diffusion extracellular to periplasm
   1,5-Diaminopentane [extracellular space] ⇌ 1,5-Diaminopentane [periplasm]

4. Lysine/Cadaverine antiporter, periplasmatic
   1,5-Diaminopentane [cytosol] + H+ [periplasm] + L-lysine [periplasm] ⇌ 1,5-Diaminopentane [periplasm] + H+ [cytosol] + L-lysine [cytosol]

5. L-lysine reversible transport via proton symport, periplasmatic
   H+ [periplasm] + L-lysine [periplasm] ⇌ H+ [cytosol] + L-lysine [cytosol]

6. L-lysine transport out via proton antiport (cytoplasm to extracellular), periplasmatic
   H+ [periplasm] + L-lysine [cytosol] → H+ [cytosol] + L-lysine [periplasm]

7. L-lysine diffusion extracellular to periplasm
   L-lysine [extracellular space] ⇌ L-lysine [periplasm]

8. 1,5-Diaminopentane (cadaverine) export, periplasmatic
   1,5-Diaminopentane [cytosol] → 1,5-Diaminopentane [periplasm]

9. 2-Dehydro-3-deoxy-D-gluconate diffusion extracellular to periplasm
   2-Dehydro-3-deoxy-D-gluconate [extracellular space] ⇌ 2-Dehydro-3-deoxy-D-gluconate [periplasm]

10. 2-dehydro-3-deoxy-D-gluconate transport via proton symport, reversible, periplasmatic
   2-Dehydro-3-deoxy-D-gluconate [periplasm] + H+ [periplasm] ⇌ 2-Dehydro-3-deoxy-D-gluconate [cytosol] + H+ [cytosol]

11. 2-Demethylmenaquinone 8 diffusion extracellular to periplasm
   2-Demethylmenaquinone 8 [extracellular space] ⇌ 2-Demethylmenaquinone 8 [periplasm]

12. 2-Demethylmenaquinone 8 uptake via ABC transporter, periplasmatic
   2-Demethylmenaquinone 8 [periplasm] + ATP [cytosol] + H2O [cytosol] → 2-Demethylmenaquinone 8 [cytosol] + ADP [cytosol] + H+ [cytosol] + phosphate [cytosol]

13. (3,4-dihydroxyphenyl)acetate diffusion extracellular to periplasm
   (3,4-dihydroxyphenyl)acetate [extracellular space] ⇌ (3,4-dihydroxyphenyl)acetate [periplasm]

14. (3,4-dihydroxyphenyl)acetate transport in via proton symport reversible, periplasmatic
   (3,4-dihydroxyphenyl)acetate [periplasm] + H+ [periplasm] ⇌ (3,4-dihydroxyphenyl)acetate [cytosol] + H+ [cytosol]

15. L-dopa diffusion extracellular to periplasm
   L-dopa [extracellular space] ⇌ L-dopa [periplasm]

16. L-Dopa/Dopamine antiport, periplasmatic
   L-dopa [periplasm] + Dopamine [cytosol] ⇌ L-dopa [cytosol] + Dopamine [periplasm]

17. Dopamine diffusion extracellular to periplasm
   Dopamine [extracellular space] ⇌ Dopamine [periplasm]

18. 3-Hydroxyphenylacetate diffusion extracellular to periplasm
   3-Hydroxyphenylacetate [extracellular space] ⇌ 3-Hydroxyphenylacetate [periplasm]

19. 3-Hydroxyphenylacetate transport in via proton symport reversible, periplasmatic
   3-Hydroxyphenylacetate [periplasm] + H+ [periplasm] ⇌ 3-Hydroxyphenylacetate [cytosol] + H+ [cytosol]

20. 4-Aminobutanoate diffusion extracellular to periplasm
   4-Aminobutanoate [extracellular space] ⇌ 4-Aminobutanoate [periplasm]

21. Transport of 4-Aminobutyrate  via Proton Symport, Reversible, periplasmatic
   4-Aminobutanoate [periplasm] + H+ [periplasm] ⇌ 4-Aminobutanoate [cytosol] + H+ [cytosol]

22. 5-aminosalicylic acid (Mesalamine) diffusion extracellular to periplasm
   5-Aminosalicylic Acid (Mesalamine) [extracellular space] ⇌ 5-Aminosalicylic Acid (Mesalamine) [periplasm]

23. 5-aminosalicylic acid permease, periplasmatic
   5-Aminosalicylic Acid (Mesalamine) [periplasm] ⇌ 5-Aminosalicylic Acid (Mesalamine) [cytosol]

24. 5-Fluorouracil diffusion extracellular to periplasm
   5-Fluorouracil [extracellular space] ⇌ 5-Fluorouracil [periplasm]

25. 5-Fluorouracil transport via Faciliated Diffusion, periplasmatic
   5-Fluorouracil [periplasm] ⇌ 5-Fluorouracil [cytosol]

26. 7-Aminoclonazepam diffusion extracellular to periplasm
   7-Aminoclonazepam [extracellular space] ⇌ 7-Aminoclonazepam [periplasm]

27. N-Acetyl-5-Aminosalicylic Acid permease, periplasmatic
   N-Acetyl-5-Aminosalicylic Acid [cytosol] ⇌ N-Acetyl-5-Aminosalicylic Acid [periplasm]

28. N-Acetyl-5-Aminosalicylic Acid diffusion extracellular to periplasm
   N-Acetyl-5-Aminosalicylic Acid [extracellular space] ⇌ N-Acetyl-5-Aminosalicylic Acid [periplasm]

29. acetaldehyde diffusion extracellular to periplasm
   Acetaldehyde [extracellular space] ⇌ Acetaldehyde [periplasm]

30. Acetaldehyde Reversible Transport, periplasmatic
   Acetaldehyde [periplasm] ⇌ Acetaldehyde [cytosol]

31. N-acetyl-D-glucosamine diffusion extracellular to periplasm
   N-acetyl-D-glucosamine [extracellular space] ⇌ N-acetyl-D-glucosamine [periplasm]

32. N-acetylglucosamine transport via proton symport irreversible, periplasmatic
   N-acetyl-D-glucosamine [periplasm] + H+ [periplasm] → N-acetyl-D-glucosamine [cytosol] + H+ [cytosol]

33. N-Acetyl-D-glucosamine transport via PEP:Pyr PTS, periplasmatic
   N-acetyl-D-glucosamine [periplasm] + Phosphoenolpyruvate [cytosol] → N-acetyl-D-glucosamine 6-phosphate(2-) [cytosol] + Pyruvate [cytosol]

34. Transport of Pyruvate Reversible via Proton Symport, periplasmatic
   H+ [periplasm] + Pyruvate [periplasm] ⇌ H+ [cytosol] + Pyruvate [cytosol]

35. N-Acetylisoniazid permease, periplasmatic
   N-Acetylisoniazid [cytosol] ⇌ N-Acetylisoniazid [periplasm]

36. N-Acetylisoniazid diffusion extracellular to periplasm
   N-Acetylisoniazid [extracellular space] ⇌ N-Acetylisoniazid [periplasm]

37. N-acetylneuraminate diffusion extracellular to periplasm
   N-acetylneuraminate [extracellular space] ⇌ N-acetylneuraminate [periplasm]

38. N-acetylneuraminic acid uptake via ABC transporter, periplasmatic
   N-acetylneuraminate [periplasm] + ATP [cytosol] + H2O [cytosol] → N-acetylneuraminate [cytosol] + ADP [cytosol] + H+ [cytosol] + phosphate [cytosol]

39. acetate diffusion extracellular to periplasm
   Acetate [extracellular space] ⇌ Acetate [periplasm]

40. acetate transporter, periplasmatic
   Acetate [periplasm] ⇌ Acetate [cytosol]

41. Adenine diffusion extracellular to periplasm
   Adenine [extracellular space] ⇌ Adenine [periplasm]

42. Adenosine diffusion extracellular to periplasm
   Adenosine [extracellular space] ⇌ Adenosine [periplasm]

43. Adenosine Transport Cnt3, periplasmatic
   Adenosine [periplasm] + H+ [periplasm] ⇌ Adenosine [cytosol] + H+ [cytosol]

44. Adenosylcobalamin diffusion extracellular to periplasm
   Adenosylcobalamin [extracellular space] ⇌ Adenosylcobalamin [periplasm]

45. Adenosylcobalamin transport via ABC system, periplasmatic
   Adenosylcobalamin [periplasm] + ATP [cytosol] + H2O [cytosol] → Adenosylcobalamin [cytosol] + ADP [cytosol] + H+ [cytosol] + phosphate [cytosol]

46. Release of B12 by SIMPle Diffusion, periplasmatic
   Adenosylcobalamin [cytosol] → Adenosylcobalamin [periplasm]

47. 2-Oxoglutarate diffusion extracellular to periplasm
   2-Oxoglutarate [extracellular space] ⇌ 2-Oxoglutarate [periplasm]

48. 2-oxoglutarate reversible transport via symport, periplasmatic
   2-Oxoglutarate [periplasm] + H+ [periplasm] ⇌ 2-Oxoglutarate [cytosol] + H+ [cytosol]

49. L-alanyl-L-aspartate diffusion extracellular to periplasm
   L-alanyl-L-aspartate [extracellular space] ⇌ L-alanyl-L-aspartate [periplasm]

50. L-alanyl-L-aspartate transport via ABC system, periplasmatic
   L-alanyl-L-aspartate [periplasm] + ATP [cytosol] + H2O [cytosol] → ADP [cytosol] + L-alanyl-L-aspartate [cytosol] + H+ [cytosol] + phosphate [cytosol]

51. L-alanyl-L-glutamine diffusion extracellular to periplasm
   L-alanyl-L-glutamine [extracellular space] ⇌ L-alanyl-L-glutamine [periplasm]

52. L-alanyl-L-glutamine transport via ABC system, periplasmatic
   L-alanyl-L-glutamine [periplasm] + ATP [cytosol] + H2O [cytosol] → ADP [cytosol] + L-alanyl-L-glutamine [cytosol] + H+ [cytosol] + phosphate [cytosol]

53. L-alanyl-L-glutamate diffusion extracellular to periplasm
   L-alanyl-L-glutamate [extracellular space] ⇌ L-alanyl-L-glutamate [periplasm]

54. L-alanyl-L-glutamate transport via ABC system, periplasmatic
   L-alanyl-L-glutamate [periplasm] + ATP [cytosol] + H2O [cytosol] → ADP [cytosol] + L-alanyl-L-glutamate [cytosol] + H+ [cytosol] + phosphate [cytosol]

55. L-alanylglycine diffusion extracellular to periplasm
   L-alanylglycine [extracellular space] ⇌ L-alanylglycine [periplasm]

56. L-alanylglycine transport via ABC system, periplasmatic
   L-alanylglycine [periplasm] + ATP [cytosol] + H2O [cytosol] → ADP [cytosol] + L-alanylglycine [cytosol] + H+ [cytosol] + phosphate [cytosol]

57. L-alanyl-L-histidine diffusion extracellular to periplasm
   L-alanyl-L-histidine [extracellular space] ⇌ L-alanyl-L-histidine [periplasm]

58. L-alanyl-L-histidine transport via ABC system, periplasmatic
   L-alanyl-L-histidine [periplasm] + ATP [cytosol] + H2O [cytosol] → ADP [cytosol] + L-alanyl-L-histidine [cytosol] + H+ [cytosol] + phosphate [cytosol]

59. L-alanyl-L-leucine diffusion extracellular to periplasm
   L-alanyl-L-leucine [extracellular space] ⇌ L-alanyl-L-leucine [periplasm]

60. L-alanyl-L-leucine transport via ABC system, periplasmatic
   L-alanyl-L-leucine [periplasm] + ATP [cytosol] + H2O [cytosol] → ADP [cytosol] + L-alanyl-L-leucine [cytosol] + H+ [cytosol] + phosphate [cytosol]

61. L-alanyl-L-threonine diffusion extracellular to periplasm
   L-alanyl-L-threonine [extracellular space] ⇌ L-alanyl-L-threonine [periplasm]

62. L-alanyl-L-threonine transport via ABC system, periplasmatic
   L-alanyl-L-threonine [periplasm] + ATP [cytosol] + H2O [cytosol] → ADP [cytosol] + L-alanyl-L-threonine [cytosol] + H+ [cytosol] + phosphate [cytosol]

63. D-alanine diffusion extracellular to periplasm
   D-alanine [extracellular space] ⇌ D-alanine [periplasm]

64. D-Alanine Transport via Proton Symport, periplasmatic
   D-alanine [periplasm] + H+ [periplasm] ⇌ D-alanine [cytosol] + H+ [cytosol]

65. L-alanine diffusion extracellular to periplasm
   L-alanine [extracellular space] ⇌ L-alanine [periplasm]

66. Transport of Alanine via Pat4, periplasmatic
   L-alanine [periplasm] ⇌ L-alanine [cytosol]

67. L-alanine transport in via proton symport, periplasmatic
   L-alanine [periplasm] + H+ [periplasm] → L-alanine [cytosol] + H+ [cytosol]

68. Allantoin diffusion extracellular to periplasm
   Allantoin [extracellular space] ⇌ Allantoin [periplasm]

69. Allatoin transport in via proton symport, periplasmatic
   Allantoin [periplasm] + H+ [periplasm] ⇌ Allantoin [cytosol] + H+ [cytosol]

70. 7-Amino Nitrozepam diffusion extracellular to periplasm
   7-Amino Nitrozepam [extracellular space] ⇌ 7-Amino Nitrozepam [periplasm]

71. Arabinotriose diffusion extracellular to periplasm
   Arabinotriose [extracellular space] ⇌ Arabinotriose [periplasm]

72. L-arabinose diffusion extracellular to periplasm
   L-arabinose [extracellular space] ⇌ L-arabinose [periplasm]

73. L-arabinose transport via ABC system, periplasmatic, EC 3.6.3.17
   L-arabinose [periplasm] + ATP [cytosol] + H2O [cytosol] → ADP [cytosol] + L-arabinose [cytosol] + H+ [cytosol] + phosphate [cytosol]

74. Arbutin diffusion extracellular to periplasm
   Arbutin [extracellular space] ⇌ Arbutin [periplasm]

75. arbutin transport via PEP:Pyr PTS, periplasmatic
   Arbutin [periplasm] + Phosphoenolpyruvate [cytosol] → Arbutin 6-phosphate [cytosol] + Pyruvate [cytosol]

76. L-arginine diffusion extracellular to periplasm
   L-arginine [extracellular space] ⇌ L-arginine [periplasm]

77. Y+Lat2 Utilized Transport, periplasmatic
   L-arginine [periplasm] + Ornithine [cytosol] ⇌ L-arginine [cytosol] + Ornithine [periplasm]

78. ornithine transport via ABC system, periplasmatic, EC 3.6.3.21
   ATP [cytosol] + H2O [cytosol] + Ornithine [periplasm] → ADP [cytosol] + H+ [cytosol] + Ornithine [cytosol] + phosphate [cytosol]

79. orntithine reversible transport in via proton symport, periplasmatic
   H+ [periplasm] + Ornithine [periplasm] ⇌ H+ [cytosol] + Ornithine [cytosol]

80. putrescine/ornithine antiporter, periplasmatic
   Ornithine [cytosol] + Putrescine [periplasm] ⇌ Ornithine [periplasm] + Putrescine [cytosol]

81. Ornithine diffusion extracellular to periplasm
   Ornithine [extracellular space] ⇌ Ornithine [periplasm]

82. L-aspartate diffusion extracellular to periplasm
   L-aspartate [extracellular space] ⇌ L-aspartate [periplasm]

83. L-aspartate transport via ABC system, periplasmatic, EC 3.6.3.21
   L-aspartate [periplasm] + ATP [cytosol] + H2O [cytosol] → ADP [cytosol] + L-aspartate [cytosol] + H+ [cytosol] + phosphate [cytosol]

84. Aspartate transport via proton symport (2 H) irreversible, periplasmatic
   L-aspartate [periplasm] + 2 H+ [periplasm] → L-aspartate [cytosol] + 2 H+ [cytosol]

85. L-asparate transport via proton symport (3 H), periplasmatic
   L-aspartate [periplasm] + 3 H+ [periplasm] → L-aspartate [cytosol] + 3 H+ [cytosol]

86. Benzamide transport via proton symport, periplasm
   Benzamide [periplasm] + H+ [periplasm] ⇌ Benzamide [cytosol] + H+ [cytosol]

87. beta-glucuronidase reaction product export Benzoate, periplasmatic
   benzoate [cytosol] → benzoate [periplasm]

88. benzoate diffusion extracellular to periplasm
   benzoate [extracellular space] ⇌ benzoate [periplasm]

89. chenodeoxycholate diffusion extracellular to periplasm
   chenodeoxycholate [extracellular space] ⇌ chenodeoxycholate [periplasm]

90. calcium(2+) diffusion extracellular to periplasm, EC 3.6.3.8
   calcium(2+) [extracellular space] ⇌ calcium(2+) [periplasm]

91. Calcium transport via proton antiport, irreversible, periplasmatic
   calcium(2+) [periplasm] + H+ [cytosol] → calcium(2+) [cytosol] + H+ [periplasm]

92. Cob(I)alamin diffusion extracellular to periplasm
   Cob(I)alamin [extracellular space] ⇌ Cob(I)alamin [periplasm]

93. Cob(1)alamin transport via ABC system, periplasmatic, EC 3.6.3.33
   ATP [cytosol] + Cob(I)alamin [periplasm] + H2O [cytosol] → ADP [cytosol] + Cob(I)alamin [cytosol] + H+ [cytosol] + phosphate [cytosol]

94. Cobalamin secretion, periplasmatic
   Cob(I)alamin [cytosol] → Cob(I)alamin [periplasm]

95. Cob(II)alamin diffusion extracellular to periplasm
   Cob(II)alamin [extracellular space] ⇌ Cob(II)alamin [periplasm]

96. Cob(II)alamin transport via ABC system, periplasmatic
   ATP [cytosol] + Cob(II)alamin [periplasm] + H2O [cytosol] → ADP [cytosol] + Cob(II)alamin [cytosol] + H+ [cytosol] + phosphate [cytosol]

97. cadmium transport out via ABC system, periplasmatic
   ATP [cytosol] + Cadmium [cytosol] + H2O [cytosol] → ADP [cytosol] + Cadmium [periplasm] + H+ [cytosol] + phosphate [cytosol]

98. Cadmium diffusion extracellular to periplasm
   Cadmium [extracellular space] ⇌ Cadmium [periplasm]

99. L-cysteinylglycine diffusion extracellular to periplasm
   L-cysteinylglycine [extracellular space] ⇌ L-cysteinylglycine [periplasm]

100. L-cysteinylglycine transport via ABC system, periplasmatic
   ATP [cytosol] + L-cysteinylglycine [periplasm] + H2O [cytosol] → ADP [cytosol] + L-cysteinylglycine [cytosol] + H+ [cytosol] + phosphate [cytosol]

101. Chloramphenicol diffusion extracellular to periplasm
   Chloramphenicol [extracellular space] ⇌ Chloramphenicol [periplasm]

102. Cholate diffusion extracellular to periplasm
   Cholate [extracellular space] ⇌ Cholate [periplasm]

103. Citrate diffusion extracellular to periplasm
   Citrate [extracellular space] ⇌ Citrate [periplasm]

104. citrate transport in via proton symport, periplasmatic
   Citrate [periplasm] + H+ [periplasm] → Citrate [cytosol] + H+ [cytosol]

105. Citrate transport via succinate antiport, periplasmatic
   Citrate [periplasm] + Succinate [cytosol] ⇌ Citrate [cytosol] + Succinate [periplasm]

106. succinate transport via proton symport (2 H), periplasmatic
   2 H+ [periplasm] + Succinate [periplasm] → 2 H+ [cytosol] + Succinate [cytosol]

107. Succinate transport via diffusion, periplasmatic
   Succinate [cytosol] ⇌ Succinate [periplasm]

108. Succintate transport via proton symport (3 H), periplasmatic
   3 H+ [periplasm] + Succinate [periplasm] → 3 H+ [cytosol] + Succinate [cytosol]

109. Succinate diffusion extracellular to periplasm
   Succinate [extracellular space] ⇌ Succinate [periplasm]

110. Chloride diffusion extracellular to periplasm
   Chloride [extracellular space] ⇌ Chloride [periplasm]

111. Major Facilitator(MFS) TCDB:2.A.1.14.6, periplasmatic
   Chloride [periplasm] ⇌ Chloride [cytosol]

112. carbon dioxide diffusion extracellular to periplasm
   CO2 [extracellular space] ⇌ CO2 [periplasm]

113. CO2 Transporter via Diffusion, periplasmatic
   CO2 [periplasm] ⇌ CO2 [cytosol]

114. Co2+ diffusion extracellular to periplasm
   Co2+ [extracellular space] ⇌ Co2+ [periplasm]

115. cobalt transport in/out via permease (no H+), periplasmatic
   Co2+ [cytosol] ⇌ Co2+ [periplasm]

116. L-Carnitine diffusion extracellular to periplasm
   L-Carnitine [extracellular space] ⇌ L-Carnitine [periplasm]

117. Carnitine/butyrobetaine antiporter, periplasmatic
   L-Carnitine [periplasm] + gamma-butyrobetaine [cytosol] ⇌ L-Carnitine [cytosol] + gamma-butyrobetaine [periplasm]

118. gamma-butyrobetaine diffusion extracellular to periplasm
   gamma-butyrobetaine [extracellular space] ⇌ gamma-butyrobetaine [periplasm]

119. cytosine diffusion extracellular to periplasm
   cytosine [extracellular space] ⇌ cytosine [periplasm]

120. cytosine transport in via proton symport, periplasmatic
   cytosine [periplasm] + H+ [periplasm] → cytosine [cytosol] + H+ [cytosol]

121. crotonobetaine diffusion extracellular to periplasm
   crotonobetaine [extracellular space] ⇌ crotonobetaine [periplasm]

122. Crotonobetaine transport, periplasmatic
   crotonobetaine [cytosol] → crotonobetaine [periplasm]

123. Cu2+ diffusion extracellular to periplasm
   Cu2+ [extracellular space] ⇌ Cu2+ [periplasm]

124. Copper transport via ABC system, periplasmatic
   ATP [cytosol] + Cu2+ [periplasm] + H2O [cytosol] → ADP [cytosol] + Cu2+ [cytosol] + H+ [cytosol] + phosphate [cytosol]

125. Copper export via ATPase, periplasmatic
   ATP [cytosol] + Cu2+ [cytosol] + H2O [cytosol] → ADP [cytosol] + Cu2+ [periplasm] + H+ [cytosol] + phosphate [cytosol]

126. L-cysteine diffusion extracellular to periplasm
   L-cysteine [extracellular space] ⇌ L-cysteine [periplasm]

127. L-cysteine reversible transport via proton symport, periplasmatic
   L-cysteine [periplasm] + H+ [periplasm] ⇌ L-cysteine [cytosol] + H+ [cytosol]

128. Cytidine diffusion extracellular to periplasm
   Cytidine [extracellular space] ⇌ Cytidine [periplasm]

129. Cytidine Transport in via Proton Symport, Reversible, periplasmatic
   Cytidine [periplasm] + H+ [periplasm] ⇌ Cytidine [cytosol] + H+ [cytosol]

130. Clonazepam diffusion extracellular to periplasm
   Clonazepam [extracellular space] ⇌ Clonazepam [periplasm]

131. 2-deoxyadenosine diffusion extracellular to periplasm
   2-deoxyadenosine [extracellular space] ⇌ 2-deoxyadenosine [periplasm]

132. deoxyadenosine transport in via proton symport reversible, periplasmatic
   2-deoxyadenosine [periplasm] + H+ [periplasm] ⇌ 2-deoxyadenosine [cytosol] + H+ [cytosol]

133. deoxycholic acid diffusion extracellular to periplasm
   deoxycholic acid [extracellular space] ⇌ deoxycholic acid [periplasm]

134. Deoxycytidine diffusion extracellular to periplasm
   Deoxycytidine [extracellular space] ⇌ Deoxycytidine [periplasm]

135. deoxycytidine transport in via proton symport reversible, periplasmatic
   Deoxycytidine [periplasm] + H+ [periplasm] ⇌ Deoxycytidine [cytosol] + H+ [cytosol]

136. Gemcitabine diffusion extracellular to periplasm
   Gemcitabine [extracellular space] ⇌ Gemcitabine [periplasm]

137. Cytidine Deaminase (Gemcitabine), periplasmatic
   Gemcitabine + H2O + H+ → 2,2-Difluorodeoxyuridine + Ammonium  (periplasm)

138. 2,2-Difluorodeoxyuridine diffusion extracellular to periplasm
   2,2-Difluorodeoxyuridine [extracellular space] ⇌ 2,2-Difluorodeoxyuridine [periplasm]

139. glycochenodeoxycholate diffusion extracellular to periplasm
   glycochenodeoxycholate [extracellular space] ⇌ glycochenodeoxycholate [periplasm]

140. Deoxyguanosine diffusion extracellular to periplasm
   Deoxyguanosine [extracellular space] ⇌ Deoxyguanosine [periplasm]

141. deoxyguanosine transport in via proton symport, periplasmatic
   Deoxyguanosine [periplasm] + H+ [periplasm] → Deoxyguanosine [cytosol] + H+ [cytosol]

142. Deoxyinosine diffusion extracellular to periplasm
   Deoxyinosine [extracellular space] ⇌ Deoxyinosine [periplasm]

143. deoxyinosine transport in via proton symport, periplasmatic
   Deoxyinosine [periplasm] + H+ [periplasm] → Deoxyinosine [cytosol] + H+ [cytosol]

144. Dimethyl sulfoxide diffusion extracellular to periplasm
   Dimethyl sulfoxide [extracellular space] ⇌ Dimethyl sulfoxide [periplasm]

145. Dimethyl sulfide diffusion extracellular to periplasm
   Dimethyl sulfide [extracellular space] ⇌ Dimethyl sulfide [periplasm]

146. 2-deoxy-D-ribose diffusion extracellular to periplasm
   2-deoxy-D-ribose [extracellular space] ⇌ 2-deoxy-D-ribose [periplasm]

147. Deoxyribose transport via ABC system, periplasmatic
   ATP [cytosol] + 2-deoxy-D-ribose [periplasm] + H2O [cytosol] → ADP [cytosol] + 2-deoxy-D-ribose [cytosol] + H+ [cytosol] + phosphate [cytosol]

148. Deoxyuridine diffusion extracellular to periplasm
   Deoxyuridine [extracellular space] ⇌ Deoxyuridine [periplasm]

149. deoxyuridine transport in via proton symport, periplasmatic
   Deoxyuridine [periplasm] + H+ [periplasm] → Deoxyuridine [cytosol] + H+ [cytosol]

150. etha[c] diffusion extracellular to periplasm
   Ethanolamine [extracellular space] ⇌ Ethanolamine [periplasm]

151. Ethanolamine transport in via proton symport, periplasmatic
   Ethanolamine [periplasm] + H+ [periplasm] → Ethanolamine [cytosol] + H+ [cytosol]

152. ethanol diffusion extracellular to periplasm
   Ethanol [extracellular space] ⇌ Ethanol [periplasm]

153. ethanol reversible transport via proton symport, periplasmatic
   Ethanol [periplasm] + H+ [periplasm] ⇌ Ethanol [cytosol] + H+ [cytosol]

154. 5-Fluorocytosine diffusion extracellular to periplasm
   5-Fluorocytosine [extracellular space] ⇌ 5-Fluorocytosine [periplasm]

155. 5-fluorocytosine transport via Faciliated Diffusion, periplasmatic
   5-Fluorocytosine [periplasm] ⇌ 5-Fluorocytosine [cytosol]

156. Fe2+ diffusion extracellular to periplasm
   Fe2+ [extracellular space] ⇌ Fe2+ [periplasm]

157. iron (II) transport via ABC system, periplasmatic
   ATP [cytosol] + Fe2+ [periplasm] + H2O [cytosol] → ADP [cytosol] + Fe2+ [cytosol] + H+ [cytosol] + phosphate [cytosol]

158. Fe3+ diffusion extracellular to periplasm
   Fe3+ [extracellular space] ⇌ Fe3+ [periplasm]

159. iron (III) transport via ABC system, periplasmatic, EC 3.6.3.30
   ATP [cytosol] + Fe3+ [periplasm] + H2O [cytosol] → ADP [cytosol] + Fe3+ [cytosol] + H+ [cytosol] + phosphate [cytosol]

160. Ferrichrome diffusion extracellular to periplasm
   Ferrichrome [extracellular space] ⇌ Ferrichrome [periplasm]

161. Ferrichrome transport via ABC module, periplasmatic, EC 3.6.3.34
   ATP [cytosol] + Ferrichrome [periplasm] + H2O [cytosol] → ADP [cytosol] + Ferrichrome [cytosol] + H+ [cytosol] + phosphate [cytosol]

162. Formate diffusion extracellular to periplasm
   Formate [extracellular space] ⇌ Formate [periplasm]

163. formate transport in via proton symport, periplasmatic
   Formate [periplasm] + H+ [periplasm] ⇌ Formate [cytosol] + H+ [cytosol]

164. D-Fructose diffusion extracellular to periplasm
   D-Fructose [extracellular space] ⇌ D-Fructose [periplasm]

165. D-fructose transport via PEP:Pyr PTS, periplasmatic
   D-Fructose [periplasm] + Phosphoenolpyruvate [cytosol] → D-Fructose 1-phosphate [cytosol] + Pyruvate [cytosol]

166. L-Fucose 1-phosphate diffusion extracellular to periplasm
   L-Fucose 1-phosphate [extracellular space] ⇌ L-Fucose 1-phosphate [periplasm]

167. Fucose 1-phosphate transport via phosphate antiport, periplasmatic
   L-Fucose 1-phosphate [periplasm] + 2 phosphate [cytosol] ⇌ L-Fucose 1-phosphate [cytosol] + 2 phosphate [periplasm]

168. L-fucose diffusion extracellular to periplasm
   L-fucose [extracellular space] ⇌ L-fucose [periplasm]

169. L-fucose transport via proton symport (2 per proton), periplasmatic
   2 L-fucose [periplasm] + H+ [periplasm] ⇌ 2 L-fucose [cytosol] + H+ [cytosol]

170. Fumarate diffusion extracellular to periplasm
   Fumarate [extracellular space] ⇌ Fumarate [periplasm]

171. Fumarate transport via proton symport (2 H), periplasmatic
   Fumarate [periplasm] + 2 H+ [periplasm] → Fumarate [cytosol] + 2 H+ [cytosol]

172. fumarate reversible transport via symport, periplasmatic
   Fumarate [periplasm] + H+ [periplasm] ⇌ Fumarate [cytosol] + H+ [cytosol]

173. D-Glucose 6-phosphate diffusion extracellular to periplasm
   D-Glucose 6-phosphate [extracellular space] ⇌ D-Glucose 6-phosphate [periplasm]

174. Glucose-6-phosphate transport via phosphate antiport, periplasmatic
   D-Glucose 6-phosphate [periplasm] + 2 phosphate [cytosol] → D-Glucose 6-phosphate [cytosol] + 2 phosphate [periplasm]

175. D-Galactarate diffusion extracellular to periplasm
   D-Galactarate [extracellular space] ⇌ D-Galactarate [periplasm]

176. galactarate transport in via proton symport, periplasmatic
   D-Galactarate [periplasm] + H+ [periplasm] ⇌ D-Galactarate [cytosol] + H+ [cytosol]

177. galactitol diffusion extracellular to periplasm
   galactitol [extracellular space] ⇌ galactitol [periplasm]

178. Galactitol transport via PEP:Pyr PTS, periplasmatic
   galactitol [periplasm] + Phosphoenolpyruvate [cytosol] → Galactitol 1-phosphate [cytosol] + Pyruvate [cytosol]

179. galacturonate transport in via proton symport, periplasmatic
   D-Galacturonate [cytosol] + H+ [cytosol] ⇌ D-Galacturonate [periplasm] + H+ [periplasm]

180. D-Galacturonate diffusion extracellular to periplasm
   D-Galacturonate [extracellular space] ⇌ D-Galacturonate [periplasm]

181. D-Galactose diffusion extracellular to periplasm
   D-Galactose [extracellular space] ⇌ D-Galactose [periplasm]

182. D-galactose transport via ABC system, periplasmatic, EC 3.6.3.17
   ATP [cytosol] + D-Galactose [periplasm] + H2O [cytosol] → ADP [cytosol] + D-Galactose [cytosol] + H+ [cytosol] + phosphate [cytosol]

183. D-Galactose Transport via Proton Symport, periplasmatic
   D-Galactose [periplasm] + 2 H+ [periplasm] ⇌ D-Galactose [cytosol] + 2 H+ [cytosol]

184. D-Glucosamine diffusion extracellular to periplasm
   D-Glucosamine [extracellular space] ⇌ D-Glucosamine [periplasm]

185. D-glucosamine transport via PEP:Pyr PTS, periplasmatic
   D-Glucosamine [periplasm] + Phosphoenolpyruvate [cytosol] → D-Glucosamine 6-phosphate [cytosol] + Pyruvate [cytosol]

186. glucosamine transport (proton symport), periplasmatic
   D-Glucosamine [periplasm] + H+ [periplasm] ⇌ D-Glucosamine [cytosol] + H+ [cytosol]

187. gamma-butyrobetaine transport, periplasmatic
   gamma-butyrobetaine [cytosol] → gamma-butyrobetaine [periplasm]

188. glycolaldehyde diffusion extracellular to periplasm
   glycolaldehyde [extracellular space] ⇌ glycolaldehyde [periplasm]

189. Glycoaldehydye reversible transport, periplasmatic
   glycolaldehyde [periplasm] ⇌ glycolaldehyde [cytosol]

190. Glycocholate diffusion extracellular to periplasm
   glycocholate [extracellular space] ⇌ glycocholate [periplasm]

191. D-gluconate diffusion extracellular to periplasm
   D-gluconate [extracellular space] ⇌ D-gluconate [periplasm]

192. D-gluconate transport via proton symport, reversible, periplasmatic
   D-gluconate [periplasm] + H+ [periplasm] ⇌ D-gluconate [cytosol] + H+ [cytosol]

193. D-glucarate(2-) diffusion extracellular to periplasm
   D-glucarate(2-) [extracellular space] ⇌ D-glucarate(2-) [periplasm]

194. glucarate transport in via proton symport, periplasmatic
   D-glucarate(2-) [periplasm] + H+ [periplasm] ⇌ D-glucarate(2-) [cytosol] + H+ [cytosol]

195. D-glucuronate diffusion extracellular to periplasm
   D-glucuronate [extracellular space] ⇌ D-glucuronate [periplasm]

196. glucuronate transport in via proton symport, periplasmatic
   D-glucuronate [periplasm] + H+ [periplasm] ⇌ D-glucuronate [cytosol] + H+ [cytosol]

197. D-glucose diffusion extracellular to periplasm
   D-glucose [extracellular space] ⇌ D-glucose [periplasm]

198. D-glucose transport via ABC system, periplasmatic, EC 3.6.3.17
   ATP [cytosol] + D-glucose [periplasm] + H2O [cytosol] → ADP [cytosol] + D-glucose [cytosol] + H+ [cytosol] + phosphate [cytosol]

199. D-glucose transport via PEP:Pyr PTS, periplasmatic
   D-glucose [periplasm] + Phosphoenolpyruvate [cytosol] → D-Glucose 6-phosphate [cytosol] + Pyruvate [cytosol]

200. D-glucose transport in via proton symport, periplasmatic
   D-glucose [periplasm] + H+ [periplasm] → D-glucose [cytosol] + H+ [cytosol]

201. L-glutamine diffusion extracellular to periplasm
   L-glutamine [extracellular space] ⇌ L-glutamine [periplasm]

202. L-glutamine transport via ABC system, periplasmatic, EC 3.6.3.21
   ATP [cytosol] + L-glutamine [periplasm] + H2O [cytosol] → ADP [cytosol] + L-glutamine [cytosol] + H+ [cytosol] + phosphate [cytosol]

203. L-glutamate diffusion extracellular to periplasm
   L-glutamate [extracellular space] ⇌ L-glutamate [periplasm]

204. L-glutamate transport via ABC system, periplasmatic, EC 3.6.3.21
   ATP [cytosol] + L-glutamate [periplasm] + H2O [cytosol] → ADP [cytosol] + L-glutamate [cytosol] + H+ [cytosol] + phosphate [cytosol]

205. L-glutamate transport via proton symport, reversible, periplasmatic
   L-glutamate [periplasm] + H+ [periplasm] ⇌ L-glutamate [cytosol] + H+ [cytosol]

206. Major Facilitator (Mfs) Tcdb:2.A.18.6.3, periplasmatic
   L-glutamate [periplasm] + Sodium [periplasm] → L-glutamate [cytosol] + Sodium [cytosol]

207. Glycyl-L-asparagine diffusion extracellular to periplasm
   Glycyl-L-asparagine [extracellular space] ⇌ Glycyl-L-asparagine [periplasm]

208. Glycyl-L-asparagine transport via ABC system, periplasmatic
   ATP [cytosol] + Glycyl-L-asparagine [periplasm] + H2O [cytosol] → ADP [cytosol] + Glycyl-L-asparagine [cytosol] + H+ [cytosol] + phosphate [cytosol]

209. Glycyl-L-aspartate diffusion extracellular to periplasm
   Glycyl-L-aspartate [extracellular space] ⇌ Glycyl-L-aspartate [periplasm]

210. Glycyl-L-aspartate transport via ABC system, periplasmatic
   ATP [cytosol] + Glycyl-L-aspartate [periplasm] + H2O [cytosol] → ADP [cytosol] + Glycyl-L-aspartate [cytosol] + H+ [cytosol] + phosphate [cytosol]

211. glycine betaine diffusion extracellular to periplasm
   glycine betaine [extracellular space] ⇌ glycine betaine [periplasm]

212. Glycine betaine transport via ABC system, periplasmatic
   ATP [cytosol] + glycine betaine [periplasm] + H2O [cytosol] → ADP [cytosol] + glycine betaine [cytosol] + H+ [cytosol] + phosphate [cytosol]

213. Glycerol 3-phosphate diffusion extracellular to periplasm
   Glycerol 3-phosphate [extracellular space] ⇌ Glycerol 3-phosphate [periplasm]

214. sn-Glycerol 3-phosphate transport via ABC system, periplasmatic, EC 3.6.3.20
   ATP [cytosol] + Glycerol 3-phosphate [periplasm] + H2O [cytosol] → ADP [cytosol] + Glycerol 3-phosphate [cytosol] + H+ [cytosol] + phosphate [cytosol]

Subsystem: Transport, periplasmatic